AGORA2 Helicobacter pylori R046Wa: Flavonoid, isoflavonoid, and polyphenol metabolism
Organism: Helicobacter pylori R046Wa
13 reactions and 8 genes.
Reactions are grouped by the subsystem they have in other AGORA2 strains.

reaction | equation | compartment | EC | gene rule | PMID
Gamma-Coniceine reductase | gamma-Coniceine + Nicotinamide adenine dinucleotide phosphate - reduced <-> Coniine + Nicotinamide adenine dinucleotide phosphate | cytoplasm | - | WP_001169324.1 | -
hydroxycinnamoyl-CoA:anthocyanidin 3,5-diglucoside 5-O-glucoside-6-O-hydroxycinnamoyltransferase | Caffeoyl-CoA + Pelargonidin 3,5-di-beta-D-glucoside <-> Coenzyme A + proton + Pelargonidin 3-glucoside 5-caffeoylglucoside | cytoplasm | - | OUO_RS05500 | -
hydroxycinnamoyl-CoA:anthocyanidin 3,5-diglucoside 5-O-glucoside-6-O-hydroxycinnamoyltransferase | Caffeoyl-CoA + Delphinidin 3,5-diglucoside <-> Coenzyme A + Delphinidin 3-glucoside 5-caffoyl-glucoside + proton | cytoplasm | - | OUO_RS05500 | -
hydroxycinnamoyl-CoA:anthocyanidin 3,5-diglucoside 5-O-glucoside-6-O-hydroxycinnamoyltransferase | 4-coumaroyl-CoA(4-) + Pelargonidin 3,5-di-beta-D-glucoside <-> Pelargonidin 3-O-beta-D-glucoside 5-O-(6-coumaroyl-beta-D-glucoside) + Coenzyme A | cytoplasm | - | OUO_RS05500 | -
hydroxycinnamoyl-CoA:anthocyanidin 3,5-diglucoside 5-O-glucoside-6-O-hydroxycinnamoyltransferase | 4-coumaroyl-CoA(4-) + Delphinidin 3,5-diglucoside <-> Delphinidin 3-O-beta-D-glucoside 5-O-(6-coumaroyl-beta-D-glucoside) + Coenzyme A | cytoplasm | - | OUO_RS05500 | -
hydroxycinnamoyl-CoA:anthocyanidin 3,5-diglucoside 5-O-glucoside-6-O-hydroxycinnamoyltransferase | Caffeoyl-CoA + Cyanin <-> Cyanidin 3-glucoside 5-caffeoylglucoside + Coenzyme A + proton | cytoplasm | - | OUO_RS05500 | -
hydroxycinnamoyl-CoA:anthocyanidin 3,5-diglucoside 5-O-glucoside-6-O-hydroxycinnamoyltransferase | 4-coumaroyl-CoA(4-) + Cyanin <-> Cyanidin 3-O-beta-D-glucoside 5-O-(6-coumaroyl-beta-D-glucoside) + Coenzyme A | cytoplasm | - | OUO_RS05500 | -
Malonyl-CoA:anthranilate N-malonyltransferase | anthranilate + Malonyl-CoA <-> Coenzyme A + N-Malonylanthranilate | cytoplasm | - | OUO_RS05240 | -
S-adenosyl-L-methionine:16-methoxy-2,3-dihydro-3-hydroxytabersonine N-methyltransferase | 16-Methoxy-2,3-dihydro-3-hydroxytabersonine + S-Adenosyl-L-methionine <-> S-Adenosyl-L-homocysteine + Deacetoxyvindoline + proton | cytoplasm | - | OUO_RS06595 or WP_000062687.1 | -
S-Adenosyl-L-methionine:5,7,4-trihydroxyflavone 4-O-methyltransferase | S-Adenosyl-L-methionine + Apigenin <-> Acacetin + S-Adenosyl-L-homocysteine + proton | cytoplasm | - | OUO_RS03810 | -
(R)-mandelate:NAD+ 2-oxidoreductase | Nicotinamide adenine dinucleotide + (R)-Mandelate <-> Benzoylformate + proton + Nicotinamide adenine dinucleotide - reduced | cytoplasm | - | WP_000860859.1 or OUO_RS07580 | -
(R)-(+)-Citronellal:NAD+ Oxidoreductase | Water + Nicotinamide adenine dinucleotide + (R)-(+)-Citronellal <-> Citronellate + 2 proton + Nicotinamide adenine dinucleotide - reduced | cytoplasm | - | WP_000860859.1 or OUO_RS07580 | -
(S)-(-)-Citronellal:NAD+ Oxidoreductase | Water + Nicotinamide adenine dinucleotide + (S)-3,7-Dimethyloct-6-enal <-> Citronellate + 2 proton + Nicotinamide adenine dinucleotide - reduced | cytoplasm | - | OUO_RS07580 or WP_000860859.1 | -

Genes: WP_001169324.1, OUO_RS05500, OUO_RS05240, OUO_RS06595, WP_000062687.1, WP_000860859.1, OUO_RS07580, OUO_RS03810